Path2Models BMID000000140822: Dioxin degradation
Organism: Pantoea ananatis LMG 5342
2 reactions and 5 genes.
The model assigns no subsystems; reactions are grouped by the KEGG pathway of their KEGG reaction, so a group may be only a fragment of its pathway. Arrows are two-way because the pipeline did not curate directions.

1. acetaldehyde:NAD+ oxidoreductase (CoA-acetylating) (MNXR353_i), EC 1.2.1.10
   H(+) + NADH(2-) + acetyl-CoA(4-) <-> CoA + acetaldehyde + NAD(+)  (intracellular)
   Genes: PANA5342_2081 or MetaCyc_GJWO_1681_MONOMER or MetaCyc_GJWO_1716_MONOMER or MetaCyc_GJWO_2286_MONOMER or MetaCyc_GJWO_2700_MONOMER

2. 4-Oxalocrotonate carboxy-lyase (MNXR59375_i), EC 4.1.1.77
   H(+) + (3E)-2-oxohex-3-enedioate <-> CO(2) + 2-Hydroxy-2,4-pentadienoate  (intracellular)